Riboflavin metabolism in Lampropedia cohaerens
Subsystem of 1610491.6 (emmamglass/ProbioticsAndWomensHealth), a genome-scale metabolic model of Lampropedia cohaerens. It holds 10 reactions and 8 genes.
The model file names no subsystems; reactions are grouped by the subsystem or pathway that their identifiers have in BiGG, VMH, KEGG or MetaCyc, so a group may be only a fragment of its pathway.
Gene identifiers with a prefix, such as arn:CGK93_10245, appear to be sequence matches in KEGG and can belong to other species.

- 3 H2O + GTP → 2,5-Diamino-6-(5'-phosphoribosylamino)-4-pyrimidineone + PPi + Formate + 3 H+ in the cytosol. GTP 7,8-8,9-dihydrolase (diphosphate-forming) (EC 3.5.4.25), encoded by arn:CGK93_10245 or drg:H9K76_07465.
- H2O + H+ + 2,5-Diamino-6-(5'-phosphoribosylamino)-4-pyrimidineone → 5-Amino-6--5-phosphoribosylaminouracil + NH3 in the cytosol. 2,5-Diamino-6-hydroxy-4-(5-phosphoribosylamino)-pyrimidine 2-aminohydrolase (EC 3.5.4.26), encoded by otk:C6570_16275.
- NADP + 5-Amino-6--5-phosphoribitylaminouracil ⇌ NADPH + H+ + 5-Amino-6--5-phosphoribosylaminouracil in the cytosol. 5-Amino-6-(5-Phosphoribitylamino)Uracil:Nadp+ 1'-Oxidoreductase (EC 1.1.1.193), encoded by otk:C6570_16275.
- 5-Amino-6--5-phosphoribitylaminouracil + H2O → Phosphate + 4--1-D-Ribitylamino-5-aminouracil in the cytosol. 5-amino-6-(5-phosphoribitylamino)uracil phosphatase (EC 3.1.3.-, 3.1.3.104), encoded by cser:CCO03_06820.
- 4--1-D-Ribitylamino-5-aminouracil + 3-4-dihydroxy-2-butanone4-phosphate → 6-7-Dimethyl-8--1-D-ribityllumazine + 2 H2O + Phosphate + H+ in the cytosol. 5-amino-6-(D-ribitylamino)uracil butanedionetransferase (EC 2.5.1.78), encoded by dih:G7047_04170.
- H+ + 2 6-7-Dimethyl-8--1-D-ribityllumazine → Riboflavin + 4--1-D-Ribitylamino-5-aminouracil in the cytosol. 6,7-Dimethyl-8-(1-D-ribityl)lumazine:6,7-dimethyl-8-(1-D-ribityl) (EC 2.5.1.9), encoded by hyr:BSY239_1215.
- Riboflavin + ATP ⇌ ADP + FMN in the cytosol. ATP:riboflavin 5'-phosphotransferase (EC 2.7.1.26), encoded by sbr:SY1_23010 or vpe:Varpa_1370.
- ATP + FMN → PPi + FAD in the cytosol. ATP:FMN adenylyltransferase (EC 2.7.7.2), encoded by sbr:SY1_23010 or vpe:Varpa_1370.
- H2O + FMN → Phosphate + H+ + Riboflavin in the cytosol. Fmn Hydrolase (EC 3.1.3.-, 3.1.3.102, 3.1.3.2), encoded by cser:CCO03_06820.
- D-Ribulose5-phosphate → Formate + H+ + 3-4-dihydroxy-2-butanone4-phosphate in the cytosol. 3,4-Dihydroxy-2-butanone 4-phosphate synthase (EC 4.1.99.12), encoded by drg:H9K76_07465.